starch degradation I in an organism or community that the file does not name
Subsystem of 374_genome (pavan-kumar-s/community_modelling), a genome-scale metabolic model of an organism or community that the file does not name. It holds 9 reactions and 3 genes.

- H2O + Sucrose => D-Glucose + D-Fructose in the cytosol. sucrose glucohydrolase (EC 3.2.1.26, 3.2.1.48), encoded by NODE_1_166442_167818 or NODE_1_169423_170856 or NODE_1_940224_941663.
- H2O + Amylotriose => Maltose + D-Glucose in the cytosol. Maltodextrin glucosidase (maltotriose) (EC 3.2.1.20), encoded by NODE_1_940224_941663.
- H2O + Maltose => 2 D-Glucose in the cytosol. maltose glucohydrolase (EC 3.2.1.20), encoded by NODE_1_940224_941663.
- 5 H2O + Dextrin => 6 D-Glucose in the cytosol. Maltodextrin glucosidase (dextrin) (EC 3.2.1.20), encoded by NODE_1_940224_941663.
- H2O + alpha-Maltose => 2 ALPHA-D-GLUCOSE in the cytosol. maltose glucohydrolase (EC 3.2.1.20), encoded by NODE_1_940224_941663.
- H2O + beta-Maltose => 2 ALPHA-D-GLUCOSE in the cytosol. maltose glucohydrolase (EC 3.2.1.20), encoded by NODE_1_940224_941663.
- H2O + Sucrose => beta-D-Glucose + D-Fructose in the cytosol. sucrose glucohydrolase (EC 3.2.1.20), encoded by NODE_1_940224_941663.
- H2O + Sucrose => D-Fructose + ALPHA-D-GLUCOSE in the cytosol. sucrose glucohydrolase (EC 3.2.1.20), encoded by NODE_1_940224_941663.
- 3 H2O + Maltodextrin => 4 D-Glucose in the cytosol. maltodextrin glucosidase (EC 3.2.1.20), encoded by NODE_1_940224_941663.